Reactions with no subsystem in Campylobacter gracilis (part 1 of 2)
Subsystem of KBase model GCF_001190745.1, a genome-scale metabolic model of Campylobacter gracilis. It holds 196 reactions and 140 genes.

1. FACOAL160(ISO), EC 6.2.1.3
   ATP + CoA + fa6 → PPi + AMP + fa6coa  (cytosol)
   Genes: CGRAC_RS10150

2. isohexadecanoyl-1-acylglycerol-3-phosphate O-acyltransferase, EC 2.3.1.51
   fa6coa + 1-isohexadecanoyl-sn-glycerol 3-phosphate → CoA + H+ + 1,2-diisohexadecanoyl-sn-glycerol 3-phosphate  (cytosol)
   Genes: CGRAC_RS06710

3. isohexadecanoyl-phosphatidate cytidylyltransferase, EC 2.7.7.41
   CTP + 1,2-diisohexadecanoyl-sn-glycerol 3-phosphate ⇌ PPi + H+ + CDP-1,2-diisohexadecanoylglycerol  (cytosol)
   Genes: CGRAC_RS10945

4. isohexadecanoyl-CDPdiacylglycerol-serine O-phosphatidyltransferase, EC 2.7.8.8
   L-Serine + CDP-1,2-diisohexadecanoylglycerol → CMP + 2 H+ + Diisohexadecanoylphosphatidylserine  (cytosol)
   Genes: CGRAC_RS07620

5. isohexadecanoyl-phosphatidylserine decarboxylase, EC 4.1.1.65
   2 H+ + Diisohexadecanoylphosphatidylserine ⇌ CO2 + Diisohexadecanoylphosphatidylethanolamine  (cytosol)
   Genes: CGRAC_RS03885

6. isohexadecanoyl-CDPdiacylglycerol:sn-glycerol-3-phosphate 3-phosphatidyltransferase, EC 2.7.8.5
   Glycerol-3-phosphate + CDP-1,2-diisohexadecanoylglycerol ⇌ CMP + Diisohexadecanoylphosphatidylglycerophosphate  (cytosol)
   Genes: CGRAC_RS06515

7. isohexadecanoyl-Phosphatidylglycerophosphate phosphohydrolase, EC 3.1.3.27
   H2O + Diisohexadecanoylphosphatidylglycerophosphate → Phosphate + H+ + Diisohexadecanoylphosphatidylglycerol  (cytosol)
   Genes: CGRAC_RS09250

8. isohexadecanoyl-Diacylglycerol kinase, EC 2.7.1.107
   ATP + 1,2-Diisohexadecanoyl-sn-glycerol ⇌ ADP + 1,2-diisohexadecanoyl-sn-glycerol 3-phosphate  (cytosol)
   Genes: CGRAC_RS03420

9. isohexadecanoyl-glycerol-3-phosphate O-acyltransferase, EC 2.3.1.15
   Glycerol-3-phosphate + fa6coa → CoA + 1-isohexadecanoyl-sn-glycerol 3-phosphate  (cytosol)
   Genes: CGRAC_RS09470 and CGRAC_RS09450

10. 14-methyl-pentadecanoyl-ACP:[acyl-carrier-protein] transferase, EC 2.3.1.0
   CoA + 2 H+ + 14-methyl-pentadecanoyl-ACP ⇌ fa6coa + ACP  (cytosol)
   Genes: CGRAC_RS01965

11. [Acyl-carrier-protein] acetyltransferase
   CoA + Myristoyl-ACP ⇌ Myristoyl-CoA + ACP  (cytosol)
   Genes: CGRAC_RS01965

12. myristoyl-glycerol-3-phosphate O-acyltransferase, EC 2.3.1.15
   Glycerol-3-phosphate + Myristoyl-CoA → CoA + 1-tetradecanoyl-sn-glycerol 3-phosphate  (cytosol)
   Genes: CGRAC_RS09470 and CGRAC_RS09450

13. myristoyl-1-acylglycerol-3-phosphate O-acyltransferase, EC 2.3.1.51
   H+ + Myristoyl-CoA + 1-tetradecanoyl-sn-glycerol 3-phosphate → CoA + 1,2-ditetradecanoyl-sn-glycerol 3-phosphate  (cytosol)
   Genes: CGRAC_RS06710

14. stearyl-ACP:[acyl-carrier-protein] transferase, EC 2.3.1.3
   CoA + H+ + Octodecanoyl-ACP ⇌ strcoa + ACP  (cytosol)
   Genes: CGRAC_RS01965

15. stearoyl-1-acylglycerol-3-phosphate O-acyltransferase, EC 2.3.1.51
   H+ + strcoa + 1-octadecanoyl-sn-glycerol 3-phosphate → CoA + 1,2-dioctadecanoyl-sn-glycerol 3-phosphate  (cytosol)
   Genes: CGRAC_RS06710

16. 13-methyl-tetra-decanoyl-ACP:[acyl-carrier-protein] transferase, EC 2.3.1.0
   CoA + 2 H+ + 13-methyl-tetra-decanoyl-ACP ⇌ fa3coa + ACP  (cytosol)
   Genes: CGRAC_RS01965

17. isopentadecanoyl-glycerol-3-phosphate O-acyltransferase, EC 2.3.1.15
   Glycerol-3-phosphate + fa3coa → CoA + 1-isopentadecanoyl-sn-glycerol 3-phosphate  (cytosol)
   Genes: CGRAC_RS09450 and CGRAC_RS09470

18. isopentadecanoyl-1-acylglycerol-3-phosphate O-acyltransferase, EC 2.3.1.51
   fa3coa + 1-isopentadecanoyl-sn-glycerol 3-phosphate → CoA + H+ + 1,2-diisopentadecanoyl-sn-glycerol 3-phosphate  (cytosol)
   Genes: CGRAC_RS06710

19. isopentadecanoyl-Diacylglycerol kinase, EC 2.7.1.107
   ATP + 1,2-Diisopentadecanoyl-sn-glycerol ⇌ ADP + 1,2-diisopentadecanoyl-sn-glycerol 3-phosphate  (cytosol)
   Genes: CGRAC_RS03420

20. isopentadecanoyl-phosphatidate cytidylyltransferase, EC 2.7.7.41
   CTP + 1,2-diisopentadecanoyl-sn-glycerol 3-phosphate ⇌ PPi + H+ + CDP-1,2-diisopentadecanoylglycerol  (cytosol)
   Genes: CGRAC_RS10945

21. isopentadecanoyl-CDPdiacylglycerol:sn-glycerol-3-phosphate 3-phosphatidyltransferase, EC 2.7.8.5
   Glycerol-3-phosphate + CDP-1,2-diisopentadecanoylglycerol ⇌ CMP + Diisopentadecanoylphosphatidylglycerophosphate  (cytosol)
   Genes: CGRAC_RS06515

22. isopentadecanoyl-Phosphatidylglycerophosphate phosphohydrolase, EC 3.1.3.27
   H2O + Diisopentadecanoylphosphatidylglycerophosphate → Phosphate + H+ + Diisopentadecanoylphosphatidylglycerol  (cytosol)
   Genes: CGRAC_RS09250

23. isopentadecanoyl-CDPdiacylglycerol-serine O-phosphatidyltransferase, EC 2.7.8.8
   L-Serine + CDP-1,2-diisopentadecanoylglycerol → CMP + 2 H+ + Diisopentadecanoylphosphatidylserine  (cytosol)
   Genes: CGRAC_RS07620

24. isopentadecanoyl-phosphatidylserine decarboxylase, EC 4.1.1.65
   2 H+ + Diisopentadecanoylphosphatidylserine ⇌ CO2 + Diisopentadecanoylphosphatidylethanolamine  (cytosol)
   Genes: CGRAC_RS03885

25. 2-methylbutanoyl-CoA:[acyl-carrier-protein] transferase, EC 2.3.1.0
   2-Methylbutyryl-CoA + ACP ⇌ CoA + H+ + 2-methylbutyryl-ACP  (cytosol)
   Genes: CGRAC_RS01965

26. 4-methyl-3-oxo-hexanoyl-ACP:malonyl-[acyl-carrier-protein] C-acyltransferase (decarboxylating), EC 2.3.1.0
   Malonyl-acyl-carrierprotein- + 2-methylbutyryl-ACP → CO2 + ACP + 4-methyl-3-oxo-hexanoyl-ACP  (cytosol)
   Genes: CGRAC_RS09465 and CGRAC_RS07905

27. 2-methylpropionyl-CoA:[acyl-carrier-protein] transferase, EC 2.3.1.0
   Isobutyryl-CoA + ACP ⇌ CoA + H+ + isobutyryl-ACP  (cytosol)
   Genes: CGRAC_RS01965

28. 2-methylpropionyl-ACP:malonyl-[acyl-carrier-protein] C-acyltransferase (decarboxylating), EC 2.3.1.0
   Malonyl-acyl-carrierprotein- + isobutyryl-ACP → CO2 + ACP + 4-methyl-3-oxo-pentanoyl-ACP  (cytosol)
   Genes: CGRAC_RS09465 and CGRAC_RS07905

29. 14-methyl-hexa-decanoyl-ACP:[acyl-carrier-protein] transferase, EC 2.3.1.0
   CoA + 2 H+ + 14-methyl-hexa-decanoyl-ACP ⇌ fa12coa + ACP  (cytosol)
   Genes: CGRAC_RS01965

30. anteisoheptadecanoyl-1-acylglycerol-3-phosphate O-acyltransferase, EC 2.3.1.51
   fa12coa + 1-anteisoheptadecanoyl-sn-glycerol 3-phosphate → CoA + H+ + 1,2-dianteisoheptadecanoyl-sn-glycerol 3-phosphate  (cytosol)
   Genes: CGRAC_RS06710

31. anteisoheptadecanoyl-Diacylglycerol kinase, EC 2.7.1.107
   ATP + 1,2-Dianteisoheptadecanoyl-sn-glycerol ⇌ ADP + 1,2-dianteisoheptadecanoyl-sn-glycerol 3-phosphate  (cytosol)
   Genes: CGRAC_RS03420

32. anteisoheptadecanoyl-phosphatidate cytidylyltransferase, EC 2.7.7.41
   CTP + 1,2-dianteisoheptadecanoyl-sn-glycerol 3-phosphate ⇌ PPi + H+ + CDP-1,2-dianteisoheptadecanoylglycerol  (cytosol)
   Genes: CGRAC_RS10945

33. anteisoheptadecanoyl-CDPdiacylglycerol-serine O-phosphatidyltransferase, EC 2.7.8.8
   L-Serine + CDP-1,2-dianteisoheptadecanoylglycerol → CMP + 2 H+ + Dianteisoheptadecanoylphosphatidylserine  (cytosol)
   Genes: CGRAC_RS07620

34. anteisoheptadecanoyl-phosphatidylserine decarboxylase, EC 4.1.1.65
   2 H+ + Dianteisoheptadecanoylphosphatidylserine ⇌ CO2 + Dianteisoheptadecanoylphosphatidylethanolamine  (cytosol)
   Genes: CGRAC_RS03885

35. GramNegativeBiomass auto biomass
   35.5403 H2O + 40.1102 ATP + 0.00309647 NAD + 0.00309647 NADP + 0.00309647 CoA + 0.00309647 FAD + 0.00309647 Pyridoxal phosphate + 0.00309647 S-Adenosyl-L-methionine + 0.219088 L-Glutamate + 0.00309647 Heme + 0.00309647 Mn2+ + 0.50987 Glycine + 0.00309647 Zn2+ + 0.427934 L-Alanine + 0.135407 GTP + 0.285438 L-Lysine + 0.200831 L-Aspartate + 0.00309647 GSH + 0.00309647 Sulfate + 0.246697 L-Arginine + 0.0841036 CTP + 0.219088 L-Glutamine + 0.179456 L-Serine + 0.00309647 TPP + 0.00309647 Cu2+ + 0.127801 L-Methionine + 0.0908319 UTP + 0.00309647 Ca2+ + 0.0472019 L-Tryptophan + 0.154519 L-Phenylalanine + 0.120677 L-Tyrosine + 0.0761465 L-Cysteine + 0.00309647 Tetrahydrofolate + 0.00309647 Cl- + 0.375389 L-Leucine + 0.0171107 dATP + 0.00309647 Putrescine + 0.0792636 L-Histidine + 0.184355 L-Proline + 0.200831 L-Asparagine + 0.00309647 Co2+ + 0.352233 L-Valine + 0.211073 L-Threonine + 0.00309647 Calomide + 0.00309647 10-Formyltetrahydrofolate + 0.00309647 K+ + 0.00309647 Riboflavin + 0.0149318 dGTP + 0.00309647 Mg + 0.00309647 Spermidine + 0.241799 L-Isoleucine + 0.00309647 5-Methyltetrahydrofolate + 0.0149318 dCTP + 0.0171107 TTP + 0.00309647 Siroheme + 0.0250106 Bactoprenyl diphosphate + 0.00309647 Fe2+ + 0.00309647 fe3 + 0.00309647 ACP + 0.00309647 2-Demethylmenaquinone 8 + 0.0250106 core oligosaccharide lipid A + 0.00309647 Menaquinone 8 + 0.010648 phosphatidylethanolamine dioctadecanoyl + 0.010648 Phosphatidylglycerol dioctadecanoyl + 0.00309647 Ubiquinone-8 + 0.0250106 Peptidoglycan polymer (n subunits) + 0.010648 Diisoheptadecanoylphosphatidylethanolamine + 0.010648 Dianteisoheptadecanoylphosphatidylethanolamine + 0.010648 Diisoheptadecanoylphosphatidylglycerol + 0.010648 Dianteisoheptadecanoylphosphatidylglycerol + 0.010648 Stearoylcardiolipin (B. subtilis) + 0.010648 Isoheptadecanoylcardiolipin (B. subtilis) + 0.010648 Anteisoheptadecanoylcardiolipin (B. subtilis) + Protein biosynthesis + DNA replication + RNA transcription → 40 ADP + 39.9969 Phosphate + 0.484603 PPi + 40 H+ + 0.00309647 Dimethylbenzimidazole + 0.00309647 Cobinamide + Biomass + 0.00309647 apo-ACP + 0.0250106 Peptidoglycan polymer (n-1 subunits)  (cytosol)

36. Peptidoglycan subunit synthesis
   Undecaprenyl-diphospho-N-acetylmuramoyl--N-acetylglucosamine-L-ala-D-glu-meso-2-6-diaminopimeloyl-D-ala-D-ala + Peptidoglycan polymer (n-1 subunits) ⇌ Bactoprenyl diphosphate + Peptidoglycan polymer (n subunits)  (cytosol)
   Genes: CGRAC_RS04950

37. anteisoheptadecanoyl-CDPdiacylglycerol:sn-glycerol-3-phosphate 3-phosphatidyltransferase, EC 2.7.8.5
   Glycerol-3-phosphate + CDP-1,2-dianteisoheptadecanoylglycerol ⇌ CMP + Dianteisoheptadecanoylphosphatidylglycerophosphate  (cytosol)
   Genes: CGRAC_RS06515

38. anteisoheptadecanoyl-Phosphatidylglycerophosphate phosphohydrolase, EC 3.1.3.27
   H2O + Dianteisoheptadecanoylphosphatidylglycerophosphate → Phosphate + H+ + Dianteisoheptadecanoylphosphatidylglycerol  (cytosol)
   Genes: CGRAC_RS09250

39. anteisoheptadecanoyl-cardiolipin synthase
   2 Dianteisoheptadecanoylphosphatidylglycerol → Glycerol + Anteisoheptadecanoylcardiolipin (B. subtilis)  (cytosol)

40. anteisoheptadecanoyl-glycerol-3-phosphate O-acyltransferase, EC 2.3.1.15
   Glycerol-3-phosphate + fa12coa → CoA + 1-anteisoheptadecanoyl-sn-glycerol 3-phosphate  (cytosol)
   Genes: CGRAC_RS09470 and CGRAC_RS09450

41. 12-methyl-tetra-decanoyl-ACP:[acyl-carrier-protein] transferase, EC 2.3.1.0
   CoA + 2 H+ + 12-methyl-tetra-decanoyl-ACP ⇌ fa4coa + ACP  (cytosol)
   Genes: CGRAC_RS01965

42. anteisopentadecanoyl-glycerol-3-phosphate O-acyltransferase, EC 2.3.1.15
   Glycerol-3-phosphate + fa4coa → CoA + 1-anteisopentadecanoyl-sn-glycerol 3-phosphate  (cytosol)
   Genes: CGRAC_RS09450 and CGRAC_RS09470

43. anteisopentadecanoyl-1-acylglycerol-3-phosphate O-acyltransferase, EC 2.3.1.51
   fa4coa + 1-anteisopentadecanoyl-sn-glycerol 3-phosphate → CoA + H+ + 1,2-dianteisopentadecanoyl-sn-glycerol 3-phosphate  (cytosol)
   Genes: CGRAC_RS06710

44. anteisopentadecanoyl-phosphatidate cytidylyltransferase, EC 2.7.7.41
   CTP + 1,2-dianteisopentadecanoyl-sn-glycerol 3-phosphate ⇌ PPi + H+ + CDP-1,2-dianteisopentadecanoylglycerol  (cytosol)
   Genes: CGRAC_RS10945

45. anteisopentadecanoyl-CDPdiacylglycerol-serine O-phosphatidyltransferase, EC 2.7.8.8
   L-Serine + CDP-1,2-dianteisopentadecanoylglycerol → CMP + 2 H+ + Dianteisopentadecanoylphosphatidylserine  (cytosol)
   Genes: CGRAC_RS07620

46. anteisopentadecanoyl-phosphatidylserine decarboxylase, EC 4.1.1.65
   2 H+ + Dianteisopentadecanoylphosphatidylserine ⇌ CO2 + Dianteisopentadecanoylphosphatidylethanolamine  (cytosol)
   Genes: CGRAC_RS03885

47. anteisopentadecanoyl-CDPdiacylglycerol:sn-glycerol-3-phosphate 3-phosphatidyltransferase, EC 2.7.8.5
   Glycerol-3-phosphate + CDP-1,2-dianteisopentadecanoylglycerol ⇌ CMP + Dianteisopentadecanoylphosphatidylglycerophosphate  (cytosol)
   Genes: CGRAC_RS06515

48. anteisopentadecanoyl-Phosphatidylglycerophosphate phosphohydrolase, EC 3.1.3.27
   H2O + Dianteisopentadecanoylphosphatidylglycerophosphate → Phosphate + H+ + Dianteisopentadecanoylphosphatidylglycerol  (cytosol)
   Genes: CGRAC_RS09250

49. anteisopentadecanoyl-Diacylglycerol kinase, EC 2.7.1.107
   ATP + 1,2-Dianteisopentadecanoyl-sn-glycerol ⇌ ADP + 1,2-dianteisopentadecanoyl-sn-glycerol 3-phosphate  (cytosol)
   Genes: CGRAC_RS03420

50. 12-methyl-tridecanoyl-ACP:[acyl-carrier-protein] transferase, EC 2.3.1.0
   CoA + 2 H+ + 12-methyl-tridecanoyl-ACP ⇌ fa1coa + ACP  (cytosol)
   Genes: CGRAC_RS01965

51. isotetradecanoyl-1-acylglycerol-3-phosphate O-acyltransferase, EC 2.3.1.51
   fa1coa + 1-isotetradecanoyl-sn-glycerol 3-phosphate → CoA + H+ + 1,2-diisotetradecanoyl-sn-glycerol 3-phosphate  (cytosol)
   Genes: CGRAC_RS06710

52. isotetradecanoyl-phosphatidate cytidylyltransferase, EC 2.7.7.41
   CTP + 1,2-diisotetradecanoyl-sn-glycerol 3-phosphate ⇌ PPi + H+ + CDP-1,2-diisotetradecanoylglycerol  (cytosol)
   Genes: CGRAC_RS10945

53. isotetradecanoyl-CDPdiacylglycerol-serine O-phosphatidyltransferase, EC 2.7.8.8
   L-Serine + CDP-1,2-diisotetradecanoylglycerol → CMP + 2 H+ + Diisotetradecanoylphosphatidylserine  (cytosol)
   Genes: CGRAC_RS07620

54. isotetradecanoyl-phosphatidylserine decarboxylase, EC 4.1.1.65
   2 H+ + Diisotetradecanoylphosphatidylserine ⇌ CO2 + Diisotetradecanoylphosphatidylethanolamine  (cytosol)
   Genes: CGRAC_RS03885

55. isotetradecanoyl-CDPdiacylglycerol:sn-glycerol-3-phosphate 3-phosphatidyltransferase, EC 2.7.8.5
   Glycerol-3-phosphate + CDP-1,2-diisotetradecanoylglycerol ⇌ CMP + Diisotetradecanoylphosphatidylglycerophosphate  (cytosol)
   Genes: CGRAC_RS06515

56. isotetradecanoyl-Phosphatidylglycerophosphate phosphohydrolase, EC 3.1.3.27
   H2O + Diisotetradecanoylphosphatidylglycerophosphate → Phosphate + H+ + Diisotetradecanoylphosphatidylglycerol  (cytosol)
   Genes: CGRAC_RS09250

57. isotetradecanoyl-Diacylglycerol kinase, EC 2.7.1.107
   ATP + 1,2-Diisotetradecanoyl-sn-glycerol ⇌ ADP + 1,2-diisotetradecanoyl-sn-glycerol 3-phosphate  (cytosol)
   Genes: CGRAC_RS03420

58. isotetradecanoyl-glycerol-3-phosphate O-acyltransferase, EC 2.3.1.15
   Glycerol-3-phosphate + fa1coa → CoA + 1-isotetradecanoyl-sn-glycerol 3-phosphate  (cytosol)
   Genes: CGRAC_RS09470 and CGRAC_RS09450

59. 15-methyl-hexa-decanoyl-ACP:[acyl-carrier-protein] transferase, EC 2.3.1.0
   CoA + 2 H+ + 15-methyl-hexa-decanoyl-ACP ⇌ fa11coa + ACP  (cytosol)
   Genes: CGRAC_RS01965

60. isoheptadecanoyl-glycerol-3-phosphate O-acyltransferase, EC 2.3.1.15
   Glycerol-3-phosphate + fa11coa → CoA + 1-isoheptadecanoyl-sn-glycerol 3-phosphate  (cytosol)
   Genes: CGRAC_RS09470 and CGRAC_RS09450

61. isoheptadecanoyl-1-acylglycerol-3-phosphate O-acyltransferase, EC 2.3.1.51
   fa11coa + 1-isoheptadecanoyl-sn-glycerol 3-phosphate → CoA + H+ + 1,2-diisoheptadecanoyl-sn-glycerol 3-phosphate  (cytosol)
   Genes: CGRAC_RS06710

62. isoheptadecanoyl-Diacylglycerol kinase, EC 2.7.1.107
   ATP + 1,2-Diisoheptadecanoyl-sn-glycerol ⇌ ADP + 1,2-diisoheptadecanoyl-sn-glycerol 3-phosphate  (cytosol)
   Genes: CGRAC_RS03420

63. isoheptadecanoyl-phosphatidate cytidylyltransferase, EC 2.7.7.41
   CTP + 1,2-diisoheptadecanoyl-sn-glycerol 3-phosphate ⇌ PPi + H+ + CDP-1,2-diisoheptadecanoylglycerol  (cytosol)
   Genes: CGRAC_RS10945

64. isoheptadecanoyl-CDPdiacylglycerol-serine O-phosphatidyltransferase, EC 2.7.8.8
   L-Serine + CDP-1,2-diisoheptadecanoylglycerol → CMP + 2 H+ + Diisoheptadecanoylphosphatidylserine  (cytosol)
   Genes: CGRAC_RS07620

65. isoheptadecanoyl-phosphatidylserine decarboxylase, EC 4.1.1.65
   2 H+ + Diisoheptadecanoylphosphatidylserine ⇌ CO2 + Diisoheptadecanoylphosphatidylethanolamine  (cytosol)
   Genes: CGRAC_RS03885

66. isoheptadecanoyl-CDPdiacylglycerol:sn-glycerol-3-phosphate 3-phosphatidyltransferase, EC 2.7.8.5
   Glycerol-3-phosphate + CDP-1,2-diisoheptadecanoylglycerol ⇌ CMP + Diisoheptadecanoylphosphatidylglycerophosphate  (cytosol)
   Genes: CGRAC_RS06515

67. isoheptadecanoyl-Phosphatidylglycerophosphate phosphohydrolase, EC 3.1.3.27
   H2O + Diisoheptadecanoylphosphatidylglycerophosphate → Phosphate + H+ + Diisoheptadecanoylphosphatidylglycerol  (cytosol)
   Genes: CGRAC_RS09250

68. isoheptadecanoyl-cardiolipin synthase
   2 Diisoheptadecanoylphosphatidylglycerol → Glycerol + Isoheptadecanoylcardiolipin (B. subtilis)  (cytosol)

69. 3-methylbutanoyl-CoA:[acyl-carrier-protein] transferase, EC 2.3.1.0
   Isovaleryl-CoA + ACP ⇌ CoA + H+ + isovaleryl-ACP  (cytosol)
   Genes: CGRAC_RS01965

70. 3-methylbutanoyl-ACP:malonyl-[acyl-carrier-protein] C-acyltransferase (decarboxylating), EC 2.3.1.0
   Malonyl-acyl-carrierprotein- + isovaleryl-ACP → CO2 + ACP + 5-methyl-3-oxo-hexanoyl-ACP  (cytosol)
   Genes: CGRAC_RS09465 and CGRAC_RS07905

71. 5-methyl-3-oxo-hexanoyl-ACP:NADP+ oxidoreductase, EC 1.1.1.0
   NADPH + H+ + 5-methyl-3-oxo-hexanoyl-ACP ⇌ NADP + 5-methyl-3-hydroxy-hexanoyl-ACP  (cytosol)
   Genes: CGRAC_RS06085 and CGRAC_RS07915 and CGRAC_RS06510 and CGRAC_RS02905

72. 5-methyl-3-hydroxy-hexanoyl-ACP hydro-lyase, EC 4.2.1.0
   5-methyl-3-hydroxy-hexanoyl-ACP → H2O + 5-methyl-trans-hex-2-enoyl-ACP  (cytosol)

73. 5-methyl-trans-hex-2-enoyl-ACP:NAD+ oxidoreductase (A-specific), EC 1.3.1.0
   NADH + H+ + 5-methyl-trans-hex-2-enoyl-ACP → NAD + 5-methyl-hexanoyl-ACP  (cytosol)
   Genes: CGRAC_RS07735

74. 5-methyl-hexanoyl-ACP:malonyl-[acyl-carrier-protein] C-acyltransferase (decarboxylating), EC 2.3.1.0
   Malonyl-acyl-carrierprotein- + 5-methyl-hexanoyl-ACP → CO2 + ACP + 7-methyl-3-oxo-octanoyl-ACP  (cytosol)
   Genes: CGRAC_RS09465 and CGRAC_RS07905

75. 7-methyl-3-oxo-octanoyl-ACP:NADP+ oxidoreductase, EC 1.1.1.0
   NADPH + H+ + 7-methyl-3-oxo-octanoyl-ACP ⇌ NADP + 7-methyl-3-hydroxy-octanoyl-ACP  (cytosol)
   Genes: CGRAC_RS06085 and CGRAC_RS07915 and CGRAC_RS06510 and CGRAC_RS02905

76. 7-methyl-3-hydroxy-octanoyl-ACP hydro-lyase, EC 4.2.1.0
   7-methyl-3-hydroxy-octanoyl-ACP → H2O + 7-methyl-trans-oct-2-enoyl-ACP  (cytosol)

77. 7-methyl-trans-oct-2-enoyl-ACP:NAD+ oxidoreductase (A-specific), EC 1.3.1.0
   NADH + H+ + 7-methyl-trans-oct-2-enoyl-ACP → NAD + 7-methyl-octanoyl-ACP  (cytosol)
   Genes: CGRAC_RS07735

78. 7-methyl-octanoyl-ACP:malonyl-[acyl-carrier-protein] C-acyltransferase (decarboxylating), EC 2.3.1.0
   Malonyl-acyl-carrierprotein- + 7-methyl-octanoyl-ACP → CO2 + ACP + 9-methyl-3-oxo-decanoyl-ACP  (cytosol)
   Genes: CGRAC_RS09465 and CGRAC_RS07905

79. 9-methyl-3-oxo-decanoyl-ACP:NADP+ oxidoreductase, EC 1.1.1.0
   NADPH + H+ + 9-methyl-3-oxo-decanoyl-ACP ⇌ NADP + 9-methyl-3-hydroxy-decanoyl-ACP  (cytosol)
   Genes: CGRAC_RS06085 and CGRAC_RS07915 and CGRAC_RS06510 and CGRAC_RS02905

80. 9-methyl-3-hydroxy-decanoyl-ACP hydro-lyase, EC 4.2.1.0
   9-methyl-3-hydroxy-decanoyl-ACP → H2O + 9-methyl-trans-dec-2-enoyl-ACP  (cytosol)

81. 9-methyl-trans-dec-2-enoyl-ACP:NAD+ oxidoreductase (A-specific), EC 1.3.1.0
   NADH + H+ + 9-methyl-trans-dec-2-enoyl-ACP → NAD + 9-methyl-decanoyl-ACP  (cytosol)
   Genes: CGRAC_RS07735

82. 9-methyl-decanoyl-ACP:malonyl-[acyl-carrier-protein] C-acyltransferase (decarboxylating), EC 2.3.1.0
   Malonyl-acyl-carrierprotein- + 9-methyl-decanoyl-ACP → CO2 + ACP + 11-methyl-3-oxo-dodecanoyl-ACP  (cytosol)
   Genes: CGRAC_RS09465 and CGRAC_RS07905

83. 11-methyl-3-oxo-dodecanoyl-ACP:NADP+ oxidoreductase, EC 1.1.1.0
   NADPH + H+ + 11-methyl-3-oxo-dodecanoyl-ACP ⇌ NADP + 11-methyl-3-hydroxy-dodecanoyl-ACP  (cytosol)
   Genes: CGRAC_RS06085 and CGRAC_RS07915 and CGRAC_RS06510 and CGRAC_RS02905

84. 11-methyl-3-hydroxy-dodecanoyl-ACP hydro-lyase, EC 4.2.1.0
   11-methyl-3-hydroxy-dodecanoyl-ACP → H2O + 11-methyl-trans-dodec-2-enoyl-ACP  (cytosol)

85. 11-methyl-trans-dodec-2-enoyl-ACP:NAD+ oxidoreductase (A-specific), EC 1.3.1.0
   NADH + H+ + 11-methyl-trans-dodec-2-enoyl-ACP → NAD + 11-methyl-dodecanoyl-ACP  (cytosol)
   Genes: CGRAC_RS07735

86. 11-methyl-dodecanoyl-ACP:malonyl-[acyl-carrier-protein] C-acyltransferase (decarboxylating), EC 2.3.1.0
   Malonyl-acyl-carrierprotein- + 11-methyl-dodecanoyl-ACP → CO2 + ACP + 13-methyl-3-oxo-tetra-decanoyl-ACP  (cytosol)
   Genes: CGRAC_RS09465 and CGRAC_RS07905

87. 13-methyl-3-oxo-tetra-decanoyl-ACP:NADP+ oxidoreductase, EC 1.1.1.0
   NADPH + H+ + 13-methyl-3-oxo-tetra-decanoyl-ACP ⇌ NADP + 13-methyl-3-hydroxy-tetra-decanoyl-ACP  (cytosol)
   Genes: CGRAC_RS06085 and CGRAC_RS07915 and CGRAC_RS06510 and CGRAC_RS02905

88. 13-methyl-3-hydroxy-tetra-decanoyl-ACP hydro-lyase, EC 4.2.1.0
   13-methyl-3-hydroxy-tetra-decanoyl-ACP → H2O + 13-methyl-trans-tetra-dec-2-enoyl-ACP  (cytosol)

89. 13-methyl-trans-tetra-dec-2-enoyl-ACP:NAD+ oxidoreductase (A-specific), EC 1.3.1.0
   NADH + H+ + 13-methyl-trans-tetra-dec-2-enoyl-ACP → NAD + 13-methyl-tetra-decanoyl-ACP  (cytosol)
   Genes: CGRAC_RS07735

90. 13-methyl-tetra-decanoyl-ACP:malonyl-[acyl-carrier-protein] C-acyltransferase (decarboxylating), EC 2.3.1.0
   Malonyl-acyl-carrierprotein- + 13-methyl-tetra-decanoyl-ACP → CO2 + ACP + 15-methyl-3-oxo-hexa-decanoyl-ACP  (cytosol)
   Genes: CGRAC_RS09465 and CGRAC_RS07905

91. 15-methyl-3-oxo-hexa-decanoyl-ACP:NADP+ oxidoreductase, EC 1.1.1.0
   NADPH + H+ + 15-methyl-3-oxo-hexa-decanoyl-ACP ⇌ NADP + 15-methyl-3-hydroxy-hexa-decanoyl-ACP  (cytosol)
   Genes: CGRAC_RS06085 and CGRAC_RS07915 and CGRAC_RS06510 and CGRAC_RS02905

92. 15-methyl-3-hydroxy-hexa-decanoyl-ACP hydro-lyase, EC 4.2.1.0
   15-methyl-3-hydroxy-hexa-decanoyl-ACP → H2O + 15-methyl-trans-hexa-dec-2-enoyl-ACP  (cytosol)